genericHuman2 (SysBioChalmers/LiverCellMetabolismSimulation): Transport, Golgi apparatus
Organism: Homo sapiens
98 reactions and 31 genes.

1. HMR_0652
   CDP-ethanolamine [cytosol] <=> CDP-ethanolamine [Golgi apparatus]

2. HMR_0717
   CMP [cytosol] <=> CMP [Golgi apparatus]

3. HMR_0731
   ceramide pool [cytosol] => ceramide pool [Golgi apparatus]

4. HMR_0732
   CoA [cytosol] <=> CoA [Golgi apparatus]

5. HMR_0734
   PC-LD pool [cytosol] <=> PC-LD pool [Golgi apparatus]

6. HMR_4892
   H2O [cytosol] <=> H2O [Golgi apparatus]

7. HMR_4902
   O2 [cytosol] <=> O2 [Golgi apparatus]

8. HMR 4955 (HMR_4955)
   disialyl-T antigen [Golgi apparatus] => disialyl-T antigen [cytosol]

9. HMR_6577
   PI pool [cytosol] <=> PI pool [Golgi apparatus]

10. HMR_6578
   ATP [cytosol] => ATP [Golgi apparatus]
   Genes: ARCN1 or COPE or COPA or COPB1 or COPG2 or COPG1 or COPB2 Closed in the default model.

11. HMR_7201
   Xyl-L-Ser-[protein] [endoplasmic reticulum] => Xyl-L-Ser-[protein] [Golgi apparatus]

12. HMR 7431 (HMR_7431)
   [protein]-L-serine [cytosol] <=> [protein]-L-serine [Golgi apparatus]

13. HMR_7435
   UDP-N-acetylglucosamine [cytosol] => UDP-N-acetylglucosamine [Golgi apparatus]

14. HMR_7434
   UDP-N-acetylglucosamine [cytosol] + UMP [Golgi apparatus] <=> UDP-N-acetylglucosamine [Golgi apparatus] + UMP [cytosol]
   Genes: SLC35D2

15. HMR_0917
   UMP [cytosol] => UMP [Golgi apparatus]

16. HMR_0918
   UDP-galactose [cytosol] + UMP [Golgi apparatus] <=> UDP-galactose [Golgi apparatus] + UMP [cytosol]
   Genes: SLC35A3 or SLC35D2 or SLC35B4

17. HMR_4125
   UDP-xylose [cytosol] + UMP [Golgi apparatus] <=> UDP-xylose [Golgi apparatus] + UMP [cytosol]
   Genes: SLC35B4

18. HMR_7204
   UDP-glucuronate [cytosol] + UMP [Golgi apparatus] <=> UDP-glucuronate [Golgi apparatus] + UMP [cytosol]

19. HMR_7433
   UDP-N-acetyl-D-galactosamine [cytosol] + UMP [Golgi apparatus] <=> UDP-N-acetyl-D-galactosamine [Golgi apparatus] + UMP [cytosol]
   Genes: SLC35A2

20. HMR_8857
   UDP-glucose [cytosol] + UMP [Golgi apparatus] => UDP-glucose [Golgi apparatus] + UMP [cytosol]
   Genes: SLC35A3 or SLC35D2 or SLC35B4 Closed in the default model.

21. HMR 7437 (HMR_7437)
   sialyl-Tn antigen [Golgi apparatus] => sialyl-Tn antigen [cytosol]

22. HMR_7675
   glucose [cytosol] <=> glucose [Golgi apparatus]
   Genes: SLC2A1

23. HMR_7693
   CMP [Golgi apparatus] + CMP-N-acetylneuraminate [cytosol] <=> CMP [cytosol] + CMP-N-acetylneuraminate [Golgi apparatus]
   Genes: SLC35A1

24. HMR_7694
   H+ [cytosol] + K+ [Golgi apparatus] => H+ [Golgi apparatus] + K+ [cytosol]
   Genes: SLC9A7 or SLC9A8 Closed in the default model.

25. HMR_7695
   H+ [cytosol] + Na+ [Golgi apparatus] => H+ [Golgi apparatus] + Na+ [cytosol]
   Genes: SLC9A7 or SLC9A8 Closed in the default model.

26. HMR_7740
   PAPS [cytosol] <=> PAPS [Golgi apparatus]
   Genes: SLC35B2

27. HMR_7743
   GDP [cytosol] + H+ [cytosol] <=> GDP [Golgi apparatus] + H+ [Golgi apparatus]
   Genes: KPNA6 or XPO7 or XPO6

28. HMR_7759
   citrulline [cytosol] => citrulline [Golgi apparatus]
   Genes: SFXN3 Closed in the default model.

29. HMR_7761
   dopamine [cytosol] => dopamine [Golgi apparatus]
   Genes: SLC29A4 Closed in the default model.

30. HMR_7793
   H+ [cytosol] <=> H+ [Golgi apparatus]

31. HMR 8084 (HMR_8084)
   cGMP [cytosol] <=> cGMP [Golgi apparatus]

32. HMR 8086 (HMR_8086)
   cAMP [cytosol] <=> cAMP [Golgi apparatus]

33. HMR_8145
   LacCer pool [cytosol] <=> LacCer pool [Golgi apparatus]

34. HMR_8146
   glucosylceramide pool [cytosol] <=> glucosylceramide pool [Golgi apparatus]
   Genes: CERT1

35. HMR_8153
   gal-glcnac-gal-globoside [cytosol] <=> gal-glcnac-gal-globoside [Golgi apparatus]

36. HMR_8157
   sialyl(1,3)-sialyl(2,6)-galactosylgloboside [cytosol] <=> sialyl(1,3)-sialyl(2,6)-galactosylgloboside [Golgi apparatus]

37. HMR_8160
   sialyl(2,3)-sialyl(2,6)-galactosylgloboside [cytosol] <=> sialyl(2,3)-sialyl(2,6)-galactosylgloboside [Golgi apparatus]

38. HMR_8163
   disialylgalactosylgloboside [cytosol] <=> disialylgalactosylgloboside [Golgi apparatus]

39. HMR_8193
   N-acetylgalactosamine [cytosol] <=> N-acetylgalactosamine [Golgi apparatus]

40. HMR_8195
   beta-GalNAc-globoside [cytosol] <=> beta-GalNAc-globoside [Golgi apparatus]

41. HMR_8199
   alpha-GalNAc-globoside [cytosol] <=> alpha-GalNAc-globoside [Golgi apparatus]

42. HMR_8205
   D-galactosyl-N-acylsphingosine [cytosol] <=> D-galactosyl-N-acylsphingosine [Golgi apparatus]

43. HMR_8207
   sulfatide galactocerebroside [cytosol] <=> sulfatide galactocerebroside [Golgi apparatus]

44. HMR_8213
   digalactosylceramidesulfate [cytosol] <=> digalactosylceramidesulfate [Golgi apparatus]

45. HMR_8215
   digalactosylceramide [cytosol] <=> digalactosylceramide [Golgi apparatus]

46. HMR_8222
   fucosyl-galactosylgloboside [cytosol] <=> fucosyl-galactosylgloboside [Golgi apparatus]

47. HMR_8230
   9-O-acetylated-GD3 [cytosol] <=> 9-O-acetylated-GD3 [Golgi apparatus]

48. HMR_8232
   9-O-acetylated-GT3 [cytosol] <=> 9-O-acetylated-GT3 [Golgi apparatus]

49. HMR_8241
   SM pool [cytosol] <=> SM pool [Golgi apparatus]

50. HMR_8243
   phosphocholine [cytosol] <=> phosphocholine [Golgi apparatus]

51. HMR_8252
   galgalgalthcrm heparan sulfate [cytosol] <=> galgalgalthcrm heparan sulfate [Golgi apparatus]

52. HMR_8259
   F1alpha [Golgi apparatus] <=> F1alpha [compartment l]

53. HMR_8265
   fucacgalfucgalacglcgalgluside heparan sulfate [cytosol] <=> fucacgalfucgalacglcgalgluside heparan sulfate [Golgi apparatus]

54. HMR_8269
   fucgalfucgalacglcgalgluside heparan sulfate [cytosol] <=> fucgalfucgalacglcgalgluside heparan sulfate [Golgi apparatus]

55. HMR_8272
   glycolipid [cytosol] <=> glycolipid [Golgi apparatus]

56. HMR_8282
   galfuc12gal14acglcgalgluside heparan sulfate [cytosol] <=> galfuc12gal14acglcgalgluside heparan sulfate [Golgi apparatus]

57. HMR_8289
   type III A glycolipid [cytosol] <=> type III A glycolipid [Golgi apparatus]

58. HMR_8296
   type IIIAb [cytosol] <=> type IIIAb [Golgi apparatus]

59. HMR_8299
   galfucgalacglcgal14acglcgalgluside heparan sulfate [cytosol] <=> galfucgalacglcgal14acglcgalgluside heparan sulfate [Golgi apparatus]

60. HMR_8303
   galgalfucfucgalacglcgalacglcgal14acglcgalgluside heparan sulfate [cytosol] <=> galgalfucfucgalacglcgalacglcgal14acglcgalgluside heparan sulfate [Golgi apparatus]

61. HMR_8310
   fucfucfucgalacglc13galacglcgal14acglcgalgluside heparan sulfate [cytosol] <=> fucfucfucgalacglc13galacglcgal14acglcgalgluside heparan sulfate [Golgi apparatus]

62. HMR_8312
   fucfuc132galacglcgal14acglcgalgluside heparan sulfate [cytosol] <=> fucfuc132galacglcgal14acglcgalgluside heparan sulfate [Golgi apparatus]

63. HMR_8314
   fucfucfucgalacglcgal14acglcgalgluside heparan sulfate [cytosol] <=> fucfucfucgalacglcgal14acglcgalgluside heparan sulfate [Golgi apparatus]

64. HMR_8320
   IV3Neu5Ac,III4Fuc-Lc4Cer [cytosol] <=> IV3Neu5Ac,III4Fuc-Lc4Cer [Golgi apparatus]

65. HMR_8323
   lacto-N-fucopentaosyl-III-ceramide [cytosol] <=> lacto-N-fucopentaosyl-III-ceramide [Golgi apparatus]

66. HMR_8328
   3,8-LD1 [cytosol] <=> 3,8-LD1 [Golgi apparatus]

67. HMR_8335
   III3Fuc-nLc6Cer [cytosol] <=> III3Fuc-nLc6Cer [Golgi apparatus]

68. HMR_8338
   VI3NeuAc-nLc6Cer [cytosol] <=> VI3NeuAc-nLc6Cer [Golgi apparatus]

69. HMR_8496
   acetate [cytosol] <=> acetate [Golgi apparatus]
   Genes: SLC16A12 or SLC16A9 or SLC16A13

70. HMR_8524
   choline [cytosol] <=> choline [Golgi apparatus]

71. HMR_8527
   PE-LD pool [cytosol] <=> PE-LD pool [Golgi apparatus]

72. HMR_8673
   CO2 [cytosol] <=> CO2 [Golgi apparatus]

73. HMR_8793
   PAP [Golgi apparatus] => PAP [cytosol]

74. HMR_8834
   Pi [Golgi apparatus] => Pi [cytosol]

75. HMR_8856
   UDP-galactose [cytosol] => UDP-galactose [Golgi apparatus]

76. HMR_8874
   IV3NeuAc,III3Fuc-nLc4Cer [cytosol] <=> IV3NeuAc,III3Fuc-nLc4Cer [Golgi apparatus]

77. HMR_8880
   GD1beta [cytosol] <=> GD1beta [Golgi apparatus]

78. HMR_8882
   GD1c [cytosol] <=> GD1c [Golgi apparatus]

79. HMR_8895
   GP1calpha [cytosol] <=> GP1calpha [Golgi apparatus]

80. HMR_8897
   GP1c [cytosol] <=> GP1c [Golgi apparatus]

81. HMR_8900
   GQ1balpha [cytosol] <=> GQ1balpha [Golgi apparatus]

82. HMR_8902
   GQ1b [cytosol] <=> GQ1b [Golgi apparatus]

83. HMR_8904
   GT1a [cytosol] <=> GT1a [Golgi apparatus]

84. HMR_8920
   mannose [Golgi apparatus] => mannose [cytosol]

85. HMR_9199
   zinc [cytosol] => zinc [Golgi apparatus]
   Genes: SLC30A6 or SLC30A7 Closed in the default model.

86. HMR_9664
   1,2-diacylglycerol-LD-TAG pool [Golgi apparatus] => 1,2-diacylglycerol-LD-TAG pool [cytosol]

87. HMR 9665 (HMR_9665)
   AMP [Golgi apparatus] <=> AMP [cytosol]

88. HMR_9666
   phosphatidate-LD-PC pool [Golgi apparatus] => phosphatidate-LD-PC pool [cytosol]

89. HMR 9667 (HMR_9667)
   n5m2masn [Golgi apparatus] <=> n5m2masn [cytosol]

90. HMR_9668
   glcnac-alpha-1,4-core 2 [Golgi apparatus] <=> glcnac-alpha-1,4-core 2 [cytosol]

91. HMR 9669 (HMR_9669)
   core 5 [Golgi apparatus] <=> core 5 [cytosol]

92. HMR 9670 (HMR_9670)
   core 7 [Golgi apparatus] <=> core 7 [cytosol]

93. HMR 9671 (HMR_9671)
   core 8 [Golgi apparatus] <=> core 8 [cytosol]

94. HMR_4313
   D-glucitol [cytosol] => D-glucitol [Golgi apparatus]
   Genes: ARCN1 or COPE or COPA or COPB1 or COPG2 or COPG1 or COPB2 Closed in the default model.

95. HMR 1916 (HMR_1916)
   cholesterol [cytosol] <=> cholesterol [Golgi apparatus]
   Genes: HDLBP or NPC1

96. HMR_8661
   ATP [cytosol] + cholesterol [Golgi apparatus] + H2O [cytosol] => ADP [cytosol] + cholesterol [cytosol] + Pi [cytosol]
   Genes: ABCA1

97. HMR_7331
   GMP [cytosol] <=> GMP [Golgi apparatus]

98. HMR_7733
   GDP-L-fucose [cytosol] + GMP [Golgi apparatus] <=> GDP-L-fucose [Golgi apparatus] + GMP [cytosol]
   Genes: SLC35C1